Starch and sucrose metabolism in an organism or community that the file does not name
Subsystem of 504_or_mb1_mdr_rdr_dp_mb2_lib_bz_fix (JorgeAEP/JorgeEspejel_MasterThesis), a genome-scale metabolic model of an organism or community that the file does not name. It holds 10 reactions and 7 genes.
The model file names no subsystems; reactions are grouped by the subsystem or pathway that their identifiers have in BiGG, VMH, KEGG or MetaCyc, so a group may be only a fragment of its pathway.

reaction | equation | compartment | EC | gene rule | PMID
Beta-glucosidase | Cellobiose + H2O <-> 2 D-Glucose | cytosol | 3.2.1.21, 3.2.1.74 | BJFLDI_04350 or BJFLDI_05649 | -
Maltose 6  phosphate glucosidase | H2O + Maltose 6'-phosphate <-> D-Glucose 6-phosphate + D-Glucose | cytosol | 3.2.1.122 | - | -
Glycogen synthase  ADPGlc   4 units | 4 ADPglucose -> 4 ADP + Glycogen 4 units linear glucan + 4 H+ | cytosol | - | - | -
Glycogen debranching enzyme  bglyg4n   glyg4n | Branching glycogen 4 units <-> Glycogen 4 units linear glucan | cytosol | - | BJFLDI_04403 | -
Isoamylase | Branching glycogen 4 units + H2O -> Maltotetraose | cytosol | - | BJFLDI_04403 | -
RXN-12960 | ATP + Maltose <-> ADP + H+ + Alpha-maltose 1-phosphate | cytosol | - | - | -
Maltosyltransferase  4 units specific | 2 Alpha-maltose 1-phosphate -> Glycogen 4 units linear glucan + 2 Phosphate | cytosol | - | - | -
Alpha glucosidase | H2O + Maltose -> 2 D-Glucose | cytosol | 3.2.1.20 | BJFLDI_01232 or BJFLDI_03767 | -
MNXR86162 | Maltose + Phosphate -> H2O + Maltose 6'-phosphate | cytosol | - | BJFLDI_00331 | -
PGMT_2 | Beta D Glucose 1 phosphate -> D-Glucose 6-phosphate | cytosol | - | BJFLDI_02744 | -